Nucleotide Salvage Pathway in Bifidobacterium longum DJO10A
Subsystem of Bifidobacterium longum DJO10A (maitevs/proyecto_redes), a genome-scale metabolic model of Bifidobacterium longum DJO10A. It holds 38 reactions and 21 genes.
The model file names no subsystems; reactions are grouped by the subsystem or pathway that their identifiers have in BiGG, VMH, KEGG or MetaCyc, so a group may be only a fragment of its pathway.

reaction | equation | compartment | EC | gene rule | PMID
ADK3: Adentylate Kinase (GTP) | AMP + GTP ⇌ ADP + GDP | cytosol | 2.7.4.10, 2.7.4.4 | 6666666_58915_peg_1789 | -
ADNCYC: Adenylate Cyclase | ATP-energy → 3,5-cyclic AMP(1-) + Diphosphate | cytosol | 4.6.1.1 | 6666666_58915_peg_1424 | -
ADK1: Adenylate Kinase | AMP + ATP-energy ⇌ 2 ADP | cytosol | 2.7.4.3 | 6666666_58915_peg_1789 | -
ADPT: Adenine Phosphoribosyltransferase | Adenine + 5-Phospho-alpha-D-ribose 1-diphosphate → AMP + Diphosphate | cytosol | 2.4.2.7, 2.4.2.8 | 6666666_58915_peg_481 | -
DGK1: Deoxyguanylate Kinase (dGMP:ATP) | ATP-energy + DGMP ⇌ ADP + DGDP | cytosol | 2.7.4.12, 2.7.4.13, 2.7.4.8 | 6666666_58915_peg_108 | -
GUAPRT: Guanine Phosphoribosyltransferase | Guanine + 5-Phospho-alpha-D-ribose 1-diphosphate → GMP + Diphosphate | cytosol | 2.4.2.22, 2.4.2.7, 2.4.2.8 | 6666666_58915_peg_1906 | -
GK1: Guanylate Kinase (GMP:ATP) | ATP-energy + GMP ⇌ ADP + GDP | cytosol | 2.7.4.8 | 6666666_58915_peg_108 | -
NTD9: 5'-Nucleotidase (GMP) | GMP + Water → Guanosine + Hydrogenphosphate | cytosol | 3.1.3.5 | 6666666_58915_peg_32 or 6666666_58915_peg_56 | -
NNATr: Nicotinate-Nucleotide Adenylyltransferase | ATP-energy + Proton + Nicotinate-D-ribonucleotide → Deamino-NAD+ + Diphosphate | cytosol | 2.7.7.1, 2.7.7.18 | 6666666_58915_peg_817 | -
RNDR1: Ribonucleoside-Diphosphate Reductase (ADP) | ADP + Reduced thioredoxin → DADP + Water + Oxidized thioredoxin | cytosol | 1.17.4.1 | 6666666_58915_peg_1510 and 6666666_58915_peg_1509 and 6666666_58915_peg_1511 | -
RNDR2: Ribonucleoside-Diphosphate Reductase (GDP) | GDP + Reduced thioredoxin → DGDP + Water + Oxidized thioredoxin | cytosol | 1.17.4.1 | 6666666_58915_peg_1510 and 6666666_58915_peg_1509 and 6666666_58915_peg_1511 | -
RNDR3: Ribonucleoside-Diphosphate Reductase (CDP) | CDP + Reduced thioredoxin → DCDP + Water + Oxidized thioredoxin | cytosol | 1.17.4.1 | 6666666_58915_peg_1510 and 6666666_58915_peg_1509 and 6666666_58915_peg_1511 | -
RNDR4: Ribonucleoside-Diphosphate Reductase (UDP) | Reduced thioredoxin + UDP → DUDP + Water + Oxidized thioredoxin | cytosol | 1.17.4.1 | 6666666_58915_peg_1510 and 6666666_58915_peg_1509 and 6666666_58915_peg_1511 | -
NTD4: 5'-Nucleotidase (CMP) | CMP + Water → Cytidine + Hydrogenphosphate | cytosol | 3.1.3.5, 3.1.3.91 | 6666666_58915_peg_32 or 6666666_58915_peg_56 | -
NTD6: 5'-Nucleotidase (dAMP) | DAMP(2-) + Water → 2-deoxyadenosine + Hydrogenphosphate | cytosol | 3.1.3.5, 3.1.3.89 | 6666666_58915_peg_32 or 6666666_58915_peg_56 | -
NTD7: 5'-Nucleotidase (AMP) | AMP + Water → Adenosine + Hydrogenphosphate | cytosol | 3.1.3.5 | 6666666_58915_peg_32 or 6666666_58915_peg_56 | -
NTD8: 5'-Nucleotidase (dGMP) | DGMP + Water → Deoxyguanosine + Hydrogenphosphate | cytosol | 3.1.3.5, 3.1.3.89 | 6666666_58915_peg_32 or 6666666_58915_peg_56 | -
ADPRDP: ADPribose Diphosphatase | ADPribose + Water → AMP + 2 Proton + Alpha-D-ribose 5-phosphate | cytosol | 3.6.1.13 | 6666666_58915_peg_775 | -
CSND: Cytosine Deaminase | Cytosine + Proton + Water → Ammonium + Uracil | cytosol | 3.5.4.1 | 6666666_58915_peg_27 | -
UPPRT: Uracil phosphoribosyltransferase | 5-Phospho-alpha-D-ribose 1-diphosphate + Uracil → Diphosphate + UMP | cytosol | 2.4.2.9 | 6666666_58915_peg_1642 | -
UMPK: UMP Kinase | ATP-energy + UMP ⇌ ADP + UDP | cytosol | 2.7.4.14, 2.7.4.22, 2.7.4.4 | - | -
NTD2: 5'-Nucleotidase (UMP) | Water + UMP → Hydrogenphosphate + Uridine | cytosol | 3.1.3.5 | 6666666_58915_peg_32 or 6666666_58915_peg_56 | -
NTD3: 5'-Nucleotidase (dCMP) | DCMP + Water → Deoxycytidine + Hydrogenphosphate | cytosol | 3.1.3.5, 3.1.3.89 | 6666666_58915_peg_32 or 6666666_58915_peg_56 | -
RNTR1: Ribonucleoside-triphosphate reductase (ATP) | ATP-energy + Reduced thioredoxin → DATP + Water + Oxidized thioredoxin | cytosol | 1.17.4.2 | 6666666_58915_peg_1988 | -
RNTR2: Ribonucleoside-triphosphate reductase (GTP) | GTP + Reduced thioredoxin → DGTP + Water + Oxidized thioredoxin | cytosol | 1.17.4.2 | 6666666_58915_peg_1988 | -
RNTR3: Ribonucleoside-triphosphate reductase (CTP) | CTP + Reduced thioredoxin → DCTP + Water + Oxidized thioredoxin | cytosol | 1.17.4.2 | 6666666_58915_peg_1988 | -
RNTR4: Ribonucleoside-triphosphate reductase (UTP) | Reduced thioredoxin + UTP → DUTP + Water + Oxidized thioredoxin | cytosol | 1.17.4.2 | 6666666_58915_peg_1988 | -
DUTPDP: DUTP Diphosphatase | DUTP + Water → DUMP + Proton + Diphosphate | cytosol | 3.6.1.-, 3.6.1.23, 3.6.1.9 | 6666666_58915_peg_335 | -
NTD1: 5'-Nucleotidase (dUMP) | DUMP + Water → Deoxyuridine + Hydrogenphosphate | cytosol | 3.1.3.5, 3.1.3.89 | 6666666_58915_peg_32 or 6666666_58915_peg_56 | -
TMDS: Thymidylate Synthase | DUMP + 5,10-Methylenetetrahydrofolate → 7,8-Dihydrofolate + DTMP | cytosol | 2.1.1.45 | 6666666_58915_peg_1850 | -
DTMPK: DTMP Kinase | ATP-energy + DTMP → ADP + DTDP | cytosol | 2.7.4.12, 2.7.4.13, 2.7.4.9 | 6666666_58915_peg_1318 | -
NTD5: 5'-Nucleotidase (dTMP) | DTMP + Water → Hydrogenphosphate + Thymidine | cytosol | 3.1.3.35, 3.1.3.5, 3.1.3.89 | 6666666_58915_peg_32 or 6666666_58915_peg_56 | -
INSH: Inosine hydrolase | Water + Inosine → Hypoxanthine + D-ribose | cytosol | 3.2.2.1, 3.2.2.2, 3.2.2.8 | 6666666_58915_peg_141 or 6666666_58915_peg_1102 | -
HXPRT: Hypoxanthine Phosphoribosyltransferase (Hypoxanthine) | Hypoxanthine + 5-Phospho-alpha-D-ribose 1-diphosphate → IMP + Diphosphate | cytosol | 2.4.2.8 | 6666666_58915_peg_1906 | -
NTD11: 5'-Nucleotidase (IMP) | Water + IMP → Inosine + Hydrogenphosphate | cytosol | 3.1.3.5, 3.1.3.99 | 6666666_58915_peg_32 or 6666666_58915_peg_56 | -
XTSNH: Xanthosine hydrolase | Water + Xanthosine → D-ribose + Xanthine + Proton | cytosol | 3.2.2.1 | 6666666_58915_peg_141 or 6666666_58915_peg_1102 | -
XPPT: Xanthine phosphoribosyltransferase | 5-Phospho-alpha-D-ribose 1-diphosphate + Xanthine + Proton → Diphosphate + Xanthosine 5-phosphate | cytosol | 2.4.2.22, 2.4.2.8 | 6666666_58915_peg_1906 or 6666666_58915_peg_662 | -
NTD10: 5'-Nucleotidase (XMP) | Water + Xanthosine 5-phosphate → Hydrogenphosphate + Xanthosine | cytosol | 3.1.3.5 | 6666666_58915_peg_32 or 6666666_58915_peg_56 | -